Pathway: Riboflavin metabolism - Escherichia coli O111:H- 11128 (EHEC)
KEGG pathway eoi00740
Organism: Escherichia coli O111:H- 11128 (EHEC) (Prokaryotes > Bacteria > Enterobacteria > Escherichia)
Derived from the reference map by orthology, which does not show that the pathway is active here.
Class: Metabolism > Metabolism of cofactors and vitamins

## Riboflavin biosynthesis, plants and bacteria, GTP => riboflavin/FMN/FAD (module M00125, complete in this genome)
1. GTP => 2,5-Diamino-6-(5-phospho-D-ribosylamino)pyrimidin-4(3H)-one. GTP + 4 H2O <=> Formate + 2,5-Diamino-6-(5-phospho-D-ribosylamino)pyrimidin-4(3H)-one + 2 Orthophosphate (R00425, EC 3.5.4.25). Catalysed by GTP cyclohydrolase II: ribA (ECO111_1658).
2. 2,5-Diamino-6-(5-phospho-D-ribosylamino)pyrimidin-4(3H)-one => 5-Amino-6-(5'-phosphoribosylamino)uracil. 2,5-Diamino-6-(5-phospho-D-ribosylamino)pyrimidin-4(3H)-one + H2O <=> 5-Amino-6-(5'-phosphoribosylamino)uracil + Ammonia (R03459, EC 3.5.4.26). Catalysed by diaminohydroxyphosphoribosylaminopyrimidine deaminase / 5-amino-6-(5-phosphoribosylamino)uracil reductase: ribD (ECO111_0444).
3. 5-Amino-6-(5'-phosphoribosylamino)uracil => 5-Amino-6-(5'-phospho-D-ribitylamino)uracil. 5-Amino-6-(5'-phospho-D-ribitylamino)uracil + NADP+ <=> 5-Amino-6-(5'-phosphoribosylamino)uracil + NADPH + H+ (R03458, EC 1.1.1.193). Catalysed by diaminohydroxyphosphoribosylaminopyrimidine deaminase / 5-amino-6-(5-phosphoribosylamino)uracil reductase: ribD.
4. 5-Amino-6-(5'-phospho-D-ribitylamino)uracil => 5-Amino-6-(1-D-ribitylamino)uracil. 5-Amino-6-(5'-phospho-D-ribitylamino)uracil + H2O <=> 5-Amino-6-(1-D-ribitylamino)uracil + Orthophosphate (R07280, EC 3.1.3.104). Catalysed by FMN hydrolase / 5-amino-6-(5-phospho-D-ribitylamino)uracil phosphatase: ybjI (ECO111_0912); FMN hydrolase / 5-amino-6-(5-phospho-D-ribitylamino)uracil phosphatase: yigB (ECO111_4638).
5. New starting compound: D-Ribulose 5-phosphate => L-3,4-Dihydroxybutan-2-one 4-phosphate. D-Ribulose 5-phosphate <=> L-3,4-Dihydroxybutan-2-one 4-phosphate + Formate (R07281, EC 4.1.99.12). Catalysed by 3,4-dihydroxy 2-butanone 4-phosphate synthase: ribB (ECO111_3865).
6. 5-Amino-6-(1-D-ribitylamino)uracil + L-3,4-Dihydroxybutan-2-one 4-phosphate => 6,7-Dimethyl-8-(D-ribityl)lumazine. 5-Amino-6-(1-D-ribitylamino)uracil + L-3,4-Dihydroxybutan-2-one 4-phosphate <=> 6,7-Dimethyl-8-(D-ribityl)lumazine + 2 H2O + Orthophosphate (R04457, EC 2.5.1.78). Catalysed by 6,7-dimethyl-8-ribityllumazine synthase: ribE (ECO111_0445).
7. 6,7-Dimethyl-8-(D-ribityl)lumazine => Riboflavin. 2 6,7-Dimethyl-8-(D-ribityl)lumazine <=> Riboflavin + 5-Amino-6-(1-D-ribitylamino)uracil (R00066, EC 2.5.1.9). Catalysed by riboflavin synthase: ribC (ECO111_2133).
8. Riboflavin => FMN. ATP + Riboflavin <=> ADP + FMN (R00549, EC 2.7.1.26). Catalysed by riboflavin kinase / FMN adenylyltransferase: ribF (ECO111_0025).
9. FMN => FAD. ATP + FMN <=> Diphosphate + FAD (R00161, EC 2.7.7.2). Catalysed by riboflavin kinase / FMN adenylyltransferase: ribF.

## Further reactions
* FMN => Riboflavin. FMN + H2O <=> Riboflavin + Orthophosphate (R00548, EC 3.1.3.102, 3.1.3.2). Catalysed by 4-phytase / acid phosphatase: appA (ECO111_1091); acid phosphatase (class B): aphA (ECO111_4930); FMN hydrolase / 5-amino-6-(5-phospho-D-ribitylamino)uracil phosphatase: ybjI; FMN hydrolase / 5-amino-6-(5-phospho-D-ribitylamino)uracil phosphatase: yigB.
* Riboflavin => Reduced riboflavin. Reduced riboflavin + NADP+ <=> Riboflavin + NADPH + H+ (R05707, EC 1.5.1.41). Catalysed by NAD(P)H-flavin reductase: fre (ECO111_4670).
* FMN => Reduced FMN. Reduced FMN + NAD+ <=> FMN + NADH + H+ (R05705, EC 1.5.1.36, 1.5.1.41). Catalysed by flavin reductase (NADH): hpaC (ECO111_5205); NAD(P)H-flavin reductase: fre.
* Dimethylallyl phosphate + Reduced FMN => Prenylated FMNH2. Dimethylallyl phosphate + Reduced FMN <=> Prenylated FMNH2 + Orthophosphate (R11225, EC 2.5.1.129). Catalysed by flavin prenyltransferase: ubiX (ECO111_3059), ECO111_3463.
* FMN => Reduced FMN. Reduced FMN + NADP+ <=> FMN + NADPH + H+ (R05706, EC 1.5.1.38). Catalysed by FMN reductase: ssuE (ECO111_1005).
* Riboflavin => Reduced riboflavin. Reduced riboflavin + NAD+ <=> Riboflavin + NADH + H+ (R09750, EC 1.5.1.36, 1.5.1.41). Catalysed by flavin reductase (NADH): hpaC; NAD(P)H-flavin reductase: fre.
* FAD => FADH2. FADH2 + NAD+ <=> FAD + NADH + H+ (R09748, EC 1.5.1.36). Catalysed by flavin reductase (NADH): hpaC.
* Dimethylallyl diphosphate => Dimethylallyl phosphate. Dimethylallyl diphosphate + H2O <=> Dimethylallyl phosphate + Orthophosphate (R12896, EC 3.6.1.-). Catalysed by ADP-ribose diphosphatase: nudF (ECO111_3857); phosphatase NudJ: ymfB (ECO111_1482).
* Prenol => Dimethylallyl phosphate. Prenol + ATP <=> Dimethylallyl phosphate + ADP (R12897, EC 2.7.1.-). Catalysed by hydroxyethylthiazole kinase: thiM (ECO111_2820).

## Modules complete in this genome
* Riboflavin biosynthesis, plants and bacteria, GTP => riboflavin/FMN/FAD (M00125)
